One subsystem of Lactobacillus reuteri strain 105n (Tjmoutinho/Lactobacillus), a genome-scale metabolic model of Limosilactobacillus reuteri: 13 reactions and 9 genes.
The model file names no subsystems; reactions are grouped by the subsystem or pathway that their identifiers have in BiGG, VMH, KEGG or MetaCyc, so a group may be only a fragment of its pathway.

1. L-Tyrosine:2-oxoglutarate aminotransferase, EC 2.6.1.1, 2.6.1.5, 2.6.1.57
   2-Oxoglutarate + L-Tyrosine ⇌ L-Glutamate + p-hydroxyphenylpyruvate  (cytosol)
   Genes: 1598_._340_._peg_._2019

2. Chorismate hydroxymutase, EC 5.4.4.2, 5.4.99.6
   Chorismate ⇌ Isochorismate  (cytosol)
   Genes: 1598_._340_._peg_._1919 or 1598_._340_._peg_._1919 or 1598_._340_._peg_._1919

3. 2-succinyl-5-enolpyruvyl-6-hydroxy-3-cyclohexene-1-carboxylate synthase, EC 2.2.1.9
   2-Oxoglutarate + H+ + Isochorismate → CO2 + 2-Succinyl-5-enolpyruvyl-6-hydroxy-3-cyclohexene-1-carboxylate  (cytosol)
   Genes: 1598_._340_._peg_._1920

4. 2-succinyl-6-hydroxy-2,4-cyclohexadiene-1-carboxylate synthase, EC 4.2.99.20
   2-Succinyl-5-enolpyruvyl-6-hydroxy-3-cyclohexene-1-carboxylate → Pyruvate + SHCHC  (cytosol)
   Genes: 1598_._340_._peg_._1921

5. (1R,6R)-6-hydroxy-2-succinylcyclohexa-2,4-diene-1-carboxylate hydrolyase (2-succinylbenzoate-forming), EC 4.2.1.113
   SHCHC → H2O + Succinylbenzoate  (cytosol)
   Genes: 1598_._340_._peg_._1410 or 1598_._340_._peg_._1925 or 1598_._340_._peg_._895

6. O-Succinylbenzoate:CoA ligase (AMP-forming), EC 6.2.1.26
   ATP + CoA + Succinylbenzoate → PPi + AMP + H+ + Succinylbenzoyl-CoA  (cytosol)
   Genes: 1598_._340_._peg_._1948

7. 4-(2-carboxyphenyl)-4-oxobutanoyl-CoA dehydratase (cyclizing), EC 4.1.3.36
   H+ + Succinylbenzoyl-CoA → H2O + 1,4-Dihydroxy-2-naphthoyl-CoA  (cytosol)
   Genes: 1598_._340_._peg_._1947

8. S-adenosyl-L-methionine:3-(all-trans-octaprenyl)benzene-1,2-diol 2-O-methyltransferase, EC 2.1.1.222
   S-Adenosyl-L-methionine + 2-Octaprenyl-6-hydroxyphenol → S-Adenosyl-homocysteine + H+ + 2-Octaprenyl-6-methoxyphenol  (cytosol)

9. all-trans-octaprenyl-diphosphate:4-hydroxybenzoate 3-octaprenyltransferase, EC 2.5.1.-, 2.5.1.39
   4-Hydroxybenzoate + Farnesylfarnesylgeraniol → PPi + H+ + 3-Octaprenyl-4-hydroxybenzoate  (cytosol)

10. 3-octaprenyl-4-hydroxybenzoate carboxy-lyase, EC 4.1.1.-
   H+ + 3-Octaprenyl-4-hydroxybenzoate → CO2 + 2-Octaprenylphenol  (cytosol)

11. rxn03397_c, EC 2.1.1.201
   S-Adenosyl-L-methionine + 2-Octaprenyl-6-methoxy-1,4-benzoquinone → S-Adenosyl-homocysteine + H+ + 2-Octaprenyl-3-methyl-6-methoxy-1,4-benzoquinone  (cytosol)

12. 2-Octaprenyl-3-methyl-6-methoxy-1,4-benzoquinone ,NADPH2:oxygen oxidoreductase, EC 1.14.13.-
   NADPH + O2 + H+ + 2-Octaprenyl-3-methyl-6-methoxy-1,4-benzoquinone → H2O + NADP + 2-Octaprenyl-3-methyl-5-hydroxy-6-methoxy-1,4-benzoquinone  (cytosol)

13. 3-demethylubiquinone-9 3-o-methyltransferase, EC 2.1.1.64
   S-Adenosyl-L-methionine + 2-Octaprenyl-3-methyl-5-hydroxy-6-methoxy-1,4-benzoquinone → S-Adenosyl-homocysteine + H+ + Ubiquinone-8  (cytosol)

Subsystem: Ubiquinone and other terpenoid-quinone biosynthesis